Amino sugar and nucleotide sugar metabolism in Listeria monocytogenes serotype 1/2a str. 08-6997
Subsystem of 1196184.3 (emmamglass/PATHGENN), a genome-scale metabolic model of Listeria monocytogenes serotype 1/2a str. 08-6997. It holds 13 reactions and 20 genes.
The model file names no subsystems; reactions are grouped by the subsystem or pathway that their identifiers have in BiGG, VMH, KEGG or MetaCyc, so a group may be only a fragment of its pathway.
Identifiers like acii:C4901_01075 are KEGG genes, often of other species, which seem to stand in for this genome's matching genes.

1. Udp-4-Deoxy-4-Formamido-L-Arabinose:Undecaprenyl-Phosphate 4-Deoxy-4-Formamido-L-Arabinosyltransferase, EC 2.4.2.-, 2.7.8.30
   Undecaprenylphosphate + UDP-L-Ara4FN + H+ ⇌ Undecaprenyl phosphate alpha-L-Ara4FN + UDP  (cytosol)
   Genes: acii:C4901_01075 or gpi:GPICK_12615

2. chitobiose N-acetylglucosaminohydrolase, EC 3.2.1.52
   Chitobiose + H2O ⇌ 2 N-Acetyl-beta-D-glucosamine  (cytosol)
   Genes: pmuc:ING2E5A_2261 or abra:BN85314460 or rbar:AWN76_000305

3. Protein-N(pai)-phosphohistidine:sugar N(pai)-phosphotransferase, EC 2.7.1.69
   N-Acetylmuramate + Protein N-pros-phosphohistidine ⇌ 2-acetamido-3-O-[(1R)-1-carboxylatoethyl]-2-deoxy-6-O-phosphonato-beta-D-glucopyranose + Protein histidine  (cytosol)
   Genes: lmn:LM5578_1099

4. UDP-N-acetylmuramate:NADP+ oxidoreductase, EC 1.1.1.158, 1.3.1.98
   UDP-MurNAc + NADP ⇌ NADPH + H+ + UDP-N-acetylglucosamine enolpyruvate  (cytosol)
   Genes: lmo:lmo1420

5. UDP-N-acetylmuramate:NADP+ oxidoreductase, EC 1.1.1.158, 1.3.1.98
   UDP-MurNAc + NAD ⇌ NADH + H+ + UDP-N-acetylglucosamine enolpyruvate  (cytosol)
   Genes: lmo:lmo1420

6. N-Acetyl-D-glucosamine 6-phosphate 2-epimerase, EC 5.1.3.9
   N-Acetyl-D-glucosamine 6-phosphate ⇌ N-Acetylmannosamine 6-phosphate  (cytosol)
   Genes: lmn:LM5578_0058

7. N-Acetyl-D-glucosamine-6-phosphate amidohydrolase, EC 3.5.1.25
   H2O + N-Acetyl-D-glucosamine 6-phosphate ⇌ Acetate + D-Glucosamine phosphate  (cytosol)
   Genes: lmo:lmo2108 or lmn:LM5578_1037

8. D-Glucosamine-6-Phosphate Aminohydrolase (Ketol Isomerizing), EC 3.5.99.6
   H2O + D-Glucosamine phosphate ⇌ NH3 + 6-O-phosphonato-beta-D-fructofuranose  (cytosol)
   Genes: lef:LJPFL01_0970 or lmn:LM5578_2557 or bag:Bcoa_0838 or lmn:LM5578_1038

9. Phosphoglucosamine Mutase, EC 5.4.2.10
   D-Glucosamine phosphate ⇌ D-Glucosamine1-phosphate  (cytosol)
   Genes: lmo:lmo2118

10. Glucosamine-1-Phosphate N-Acetyltransferase, EC 2.3.1.157
   D-Glucosamine1-phosphate + Acetyl-CoA → CoA + H+ + N-Acetyl-D-glucosamine1-phosphate  (cytosol)
   Genes: lmn:LM5578_2820

11. Udp-N-Acetylglucosamine Diphosphorylase, EC 2.7.7.23
   UTP + N-Acetyl-D-glucosamine1-phosphate ⇌ UDP-N-acetylglucosamine + PPi  (cytosol)
   Genes: lmn:LM5578_2820

12. Phosphoenolpyruvate:Udp-N-Acetyl-D-Glucosamine 1-Carboxyvinyl-Transferase, EC 2.5.1.7
   UDP-N-acetylglucosamine + Phosphoenolpyruvate → UDP-N-acetylglucosamine enolpyruvate + Phosphate  (cytosol)
   Genes: sox:TM7x_02965 or lmo:lmo2552 or lmo:lmo2526

13. UDP-N-acetyl-D-glucosamine 2-epimerase, EC 5.1.3.14
   UDP-N-acetylglucosamine ⇌ UDP-N-acetyl-D-mannosamine  (cytosol)
   Genes: lmn:LM5578_2732